A KEGG organism pathway
Organism: Treponema ruminis (Prokaryotes > Bacteria > Spirochaetota > Treponema) (part 4 of 4)
Projected from a reference pathway through KEGG orthologs, so not all of it need apply to this organism.

## Further reactions
  Chitobiose <=> N-Acetyl-D-glucosamine. Chitobiose + H2O <=> 2 N-Acetyl-D-glucosamine (R00022, EC 3.2.1.52). Catalysed by beta-N-acetylhexosaminidase: DYE50_02020, DYE50_03475, DYE50_10000.
  Chitobiose <=> N-Acetyl-alpha-D-glucosamine 1-phosphate. Chitobiose + Orthophosphate <=> N-Acetyl-D-glucosamine + N-Acetyl-alpha-D-glucosamine 1-phosphate (R09942, EC 2.4.1.280). Catalysed by N,N'-diacetylchitobiose phosphorylase: DYE50_04315.
  alpha-D-Ribose 1-phosphate <=> D-Ribose 5-phosphate (R01057, EC 5.4.2.2). Catalysed by phosphoglucomutase: DYE50_10180, DYE50_10185.
  UMP <=> UTP. UTP + H2O <=> UMP + Diphosphate (R00662, EC 3.6.1.-). Catalysed by nucleoside triphosphate pyrophosphatase: maf.
  UMP <=> Uridine. UMP + H2O <=> Uridine + Orthophosphate (R00963, EC 3.1.3.5). Catalysed by 5'-nucleotidase: DYE50_12280; 5'/3'-nucleotidase: DYE50_04275; 5'-nucleotidase / UDP-sugar diphosphatase: DYE50_08605.
  UMP <=> Uridine. UTP + Uridine <=> UDP + UMP (R00967). Catalysed by uridine kinase: DYE50_10060.
  UMP <=> Uridine. GTP + Uridine <=> GDP + UMP (R00968, EC 2.7.1.48). Catalysed by uridine kinase: DYE50_10060.
  UMP <=> Uridine. ITP + Uridine <=> IDP + UMP (R00970). Catalysed by uridine kinase: DYE50_10060.
  UMP <=> Uridine. dGTP + Uridine <=> dGDP + UMP (R01880). Catalysed by uridine kinase: DYE50_10060.
  UMP <=> Uridine. dTTP + Uridine <=> dTDP + UMP (R02097). Catalysed by uridine kinase: DYE50_10060.
  UMP <=> Uridine. dCTP + Uridine <=> dCDP + UMP (R02327). Catalysed by uridine kinase: DYE50_10060.
  UMP <=> Uridine. dUTP + Uridine <=> dUDP + UMP (R02332). Catalysed by uridine kinase: DYE50_10060.
  Thiamin diphosphate <=> Thiamin monophosphate. Thiamin diphosphate + H2O <=> Thiamin monophosphate + Orthophosphate (R00615, EC 3.6.1.-). Catalysed by ribosome biogenesis GTPase / thiamine phosphate phosphatase: rsgA.
  Thiamin diphosphate <=> Thiamin triphosphate. Thiamin diphosphate + ADP <=> Thiamin triphosphate + AMP (R11319, EC 2.7.4.3). Catalysed by adenylate kinase: DYE50_01075.
  Menaquinone <=> Menaquinol. Menaquinone + H+ + NADH <=> Menaquinol + NAD+ (R02964, EC 1.6.5.2). Catalysed by NAD(P)H dehydrogenase (quinone): DYE50_05800.
  Carboxynorspermidine <=> Norspermidine. Carboxynorspermidine <=> Norspermidine + CO2 (R09082, EC 4.1.1.96). Catalysed by carboxynorspermidine decarboxylase: DYE50_09720.
  UDP-N-acetylmuramoyl-L-alanyl-gamma-D-glutamyl-meso-2,6-diaminopimelate <=> UDP-N-acetylmuramoyl-L-alanyl-D-glutamyl-6-carboxy-L-lysyl-D-alanyl-D-alanine. ATP + UDP-N-acetylmuramoyl-L-alanyl-gamma-D-glutamyl-meso-2,6-diaminopimelate + D-Alanyl-D-alanine <=> ADP + Orthophosphate + UDP-N-acetylmuramoyl-L-alanyl-D-glutamyl-6-carboxy-L-lysyl-D-alanyl-D-alanine (R04617, EC 6.3.2.10). Catalysed by UDP-N-acetylmuramoyl-tripeptide--D-alanyl-D-alanine ligase: murF (DYE50_03370).
  Undecaprenyl-diphospho-N-acetylmuramoyl-L-alanyl-D-glutamyl-meso-2,6-diaminopimeloyl-D-alanyl-D-alanine <=> Undecaprenyl-diphospho-N-acetylmuramoyl-(N-acetylglucosamine)-L-alanyl-D-glutamyl-meso-2,6-diaminopimeloyl-D-alanyl-D-alanine. Undecaprenyl-diphospho-N-acetylmuramoyl-L-alanyl-D-glutamyl-meso-2,6-diaminopimeloyl-D-alanyl-D-alanine + UDP-N-acetyl-alpha-D-glucosamine <=> Undecaprenyl-diphospho-N-acetylmuramoyl-(N-acetylglucosamine)-L-alanyl-D-glutamyl-meso-2,6-diaminopimeloyl-D-alanyl-D-alanine + UDP (R05032, EC 2.4.1.227). Catalysed by UDP-N-acetylglucosamine--N-acetylmuramyl-(pentapeptide) pyrophosphoryl-undecaprenol N-acetylglucosamine transferase: murG (DYE50_04490).
  Sucrose <=> D-Glucose + D-Fructose. Sucrose + H2O <=> D-Fructose + D-Glucose (R00801, EC 3.2.1.20, 3.2.1.26). Catalysed by alpha-glucosidase: DYE50_02310; beta-fructofuranosidase: DYE50_00830, DYE50_00860.
  Sucrose <=> D-Fructose. Sucrose + Amylose <=> D-Fructose + Amylose (R01823, EC 2.4.1.4). Catalysed by amylosucrase: DYE50_08880.
  alpha,alpha-Trehalose <=> D-Glucose. alpha,alpha-Trehalose + Orthophosphate <=> D-Glucose + beta-D-Glucose 1-phosphate (R02727, EC 2.4.1.64). Catalysed by alpha,alpha-trehalose phosphorylase: pgmB (DYE50_08885).
  Cellobiose <=> D-Glucose. Cellobiose + H2O <=> 2 D-Glucose (R00306, EC 3.2.1.21). Catalysed by beta-glucosidase: DYE50_08755, DYE50_11250.
  Cellulose <=> Cellodextrin. Cellulose + H2O <=> Cellulose + Cellodextrin (R11307, EC 3.2.1.4). Catalysed by endoglucanase: DYE50_03600, DYE50_07215, DYE50_11490.
  Cellodextrin <=> Cellobiose. Cellodextrin + (n-2) H2O <=> (n-2) D-Glucose + Cellobiose (R02887, EC 3.2.1.21). Catalysed by beta-glucosidase: DYE50_08755, DYE50_11250.
  Cellodextrin <=> Cellobiose (R11308, EC 3.2.1.4). Catalysed by endoglucanase: DYE50_03600, DYE50_07215, DYE50_11490.
  beta-D-Glucoside <=> D-Glucose. beta-D-Glucoside + H2O <=> D-Glucose + ROH (R03527, EC 3.2.1.21). Catalysed by beta-glucosidase: DYE50_08755, DYE50_11250.
  O-Succinyl-L-homoserine <=> 2-Oxobutanoate. O-Succinyl-L-homoserine + H2O <=> 2-Oxobutanoate + Succinate + Ammonia (R00999, EC 2.5.1.48). Catalysed by cystathionine gamma-synthase: DYE50_08610.
  O-Succinyl-L-homoserine <=> L-Homocysteine. O-Succinyl-L-homoserine + Hydrogen sulfide <=> L-Homocysteine + Succinate (R01288, EC 2.5.1.48). Catalysed by cystathionine gamma-synthase: DYE50_08610.
  Nicotinate D-ribonucleotide <=> Nicotinate. Nicotinate D-ribonucleotide + Diphosphate + ADP + Orthophosphate <=> Nicotinate + 5-Phospho-alpha-D-ribose 1-diphosphate + ATP + H2O + H+ (R01724, EC 6.3.4.21). Catalysed by nicotinate phosphoribosyltransferase: DYE50_10010.
  Nicotinate D-ribonucleotide <=> Deamino-NAD+. Deamino-NAD+ + H2O <=> AMP + Nicotinate D-ribonucleotide (R03004, EC 3.6.1.22). Catalysed by NAD+ diphosphatase: DYE50_09565, DYE50_10265, DYE50_11155, DYE50_12385.
  Nicotinate D-ribonucleotide <=> Nicotinate D-ribonucleoside. Nicotinate D-ribonucleotide + H2O <=> Nicotinate D-ribonucleoside + Orthophosphate (R03346, EC 3.1.3.5). Catalysed by 5'-nucleotidase: DYE50_12280; 5'/3'-nucleotidase: DYE50_04275; 5'-nucleotidase / UDP-sugar diphosphatase: DYE50_08605.
  Nicotinate D-ribonucleoside <=> Nicotinate. Nicotinate D-ribonucleoside + Orthophosphate <=> Nicotinate + alpha-D-Ribose 1-phosphate + H+ (R02295, EC 2.4.2.1). Catalysed by purine-nucleoside phosphorylase: deoD.
  NAD+ <=> NADP+. ATP + NAD+ <=> ADP + NADP+ (R00104, EC 2.7.1.23). Catalysed by NAD+ kinase: DYE50_09915.
  NAD+ <=> Nicotinamide. NAD+ + Histone N6-acetyl-L-lysine + H2O <=> Nicotinamide + Histone-L-lysine + O-Acetyl-ADP-ribose + H+ (R10633, EC 2.3.1.286). Catalysed by NAD-dependent protein deacetylase/lipoamidase: DYE50_08290.
  NAD+ <=> Nicotinamide. NAD+ + Protein N6-acetyl-L-lysine + H2O <=> Nicotinamide + Protein lysine + O-Acetyl-ADP-ribose + H+ (R10634, EC 2.3.1.286). Catalysed by NAD-dependent protein deacetylase/lipoamidase: DYE50_08290.
  NAD+ <=> NADP+. NADPH + NAD+ + H+ <=> NADP+ + NADH + H+ (R13176, EC 7.1.1.1). Catalysed by proton-translocating NAD(P)+ transhydrogenase subunit alpha: DYE50_00135, DYE50_00140; proton-translocating NAD(P)+ transhydrogenase subunit beta: DYE50_00130.
  dCDP <=> dCMP. ATP + dCMP <=> ADP + dCDP (R01665, EC 2.7.4.25). Catalysed by CMP/dCMP kinase: DYE50_06730.
  L-Alanine <=> D-Alanine (R00401, EC 5.1.1.1). Catalysed by alanine racemase: alr (DYE50_06755), alr (DYE50_08745).
  D-Arginine <=> 5-Guanidino-2-oxopentanoate. D-Arginine + 2-Oxo acid <=> 5-Guanidino-2-oxopentanoate + D-Amino acid (R02924, EC 2.6.1.21). Catalysed by D-alanine transaminase: DYE50_08690.
  Indole <=> L-Tryptophan. L-Serine + Indole <=> L-Tryptophan + H2O (R00674, EC 4.2.1.20). Catalysed by tryptophan synthase alpha chain: trpA; tryptophan synthase beta chain: trpB; tryptophan synthase beta chain: DYE50_07160.
  Pyridoxal phosphate <=> Pyridoxamine phosphate. Pyridoxamine phosphate + H2O + Oxygen <=> Pyridoxal phosphate + Ammonia + Hydrogen peroxide (R00277, EC 1.4.3.5). Catalysed by pyridoxamine 5'-phosphate oxidase: DYE50_05850.
  O-Phospho-L-serine <=> L-Cysteine. O-Phospho-L-serine + Hydrogen sulfide <=> L-Cysteine + Orthophosphate (R07274, EC 2.5.1.47). Catalysed by cysteine synthase: DYE50_08590, DYE50_10980.
  dTTP <=> dTMP. dTTP + H2O <=> dTMP + Diphosphate (R11323, EC 3.6.1.-). Catalysed by nucleoside triphosphate pyrophosphatase: maf.
  Thymidine <=> dTMP. dTMP + H2O <=> Thymidine + Orthophosphate (R01569, EC 3.1.3.5). Catalysed by 5'-nucleotidase: DYE50_12280; 5'/3'-nucleotidase: DYE50_04275; 5'-nucleotidase / UDP-sugar diphosphatase: DYE50_08605.
  7,8-Diaminononanoate <=> 8-Amino-7-(carboxyamino)nonanoate. 7,8-Diaminononanoate + CO2 <=> 8-Amino-7-(carboxyamino)nonanoate (R12933, EC 6.3.3.3). Catalysed by dethiobiotin synthetase: bioD.
  Urea <=> Urea-1-carboxylate. ATP + Urea + HCO3- <=> ADP + Orthophosphate + Urea-1-carboxylate (R00774, EC 6.3.4.6). Catalysed by urea/guanidine carboxylase: DYE50_00005.
  Urea-1-carboxylate <=> CO2. Urea-1-carboxylate + H2O <=> 2 CO2 + 2 Ammonia (R00005, EC 3.5.1.54). Catalysed by allophanate hydrolase: DYE50_00045.
  Starch <=> Dextrin. Starch <=> Dextrin + Maltose (R02112, EC 3.2.1.1, 3.2.1.133). Catalysed by alpha-amylase: DYE50_02370, DYE50_09185, DYE50_11525; cyclomaltodextrinase / maltogenic alpha-amylase / neopullulanase: DYE50_09175.
  Cyclomaltodextrin <=> Maltodextrin. Cyclomaltodextrin + H2O <=> Maltodextrin (R03122, EC 3.2.1.54). Catalysed by cyclomaltodextrinase / maltogenic alpha-amylase / neopullulanase: DYE50_09175.
  Maltodextrin <=> Maltose. Maltodextrin + H2O <=> Maltose (R11262, EC 3.2.1.1, 3.2.1.133). Catalysed by alpha-amylase: DYE50_02370, DYE50_09185, DYE50_11525; cyclomaltodextrinase / maltogenic alpha-amylase / neopullulanase: DYE50_09175.
  Maltose <=> D-Glucose. Maltose + H2O <=> 2 D-Glucose (R00028, EC 3.2.1.20). Catalysed by alpha-glucosidase: DYE50_02310.
  Maltose <=> D-Glucose. Amylose + n D-Glucose <=> n Maltose (R05196, EC 2.4.1.25). Catalysed by 4-alpha-glucanotransferase: malQ.
  Naringenin <=> Naringenin 7-O-beta-D-glucoside. Naringenin 7-O-beta-D-glucoside + H2O <=> Naringenin + beta-D-Glucose (R13081, EC 3.2.1.21). Catalysed by beta-glucosidase: DYE50_08755, DYE50_11250.
  (S)-4-Hydroxymandelonitrile <=> Dhurrin. Dhurrin + H2O <=> (S)-4-Hydroxymandelonitrile + beta-D-Glucose (R10035, EC 3.2.1.21). Catalysed by beta-glucosidase: DYE50_08755, DYE50_11250.
  5-Oxoproline <=> L-Glutamate. ATP + 5-Oxoproline + 2 H2O <=> ADP + Orthophosphate + L-Glutamate (R00251, EC 3.5.2.9). Catalysed by 5-oxoprolinase (ATP-hydrolysing) subunit A: DYE50_08705.
  Propanoate <=> Propanoyl-CoA. ATP + Propanoate + CoA <=> AMP + Diphosphate + Propanoyl-CoA (R00925, EC 6.2.1.1). Catalysed by acetyl-CoA synthetase: DYE50_10655.
  Propanoate <=> Propanoyl phosphate. ATP + Propanoate <=> ADP + Propanoyl phosphate (R01353, EC 2.7.2.1). Catalysed by acetate kinase: DYE50_02985.
  D-Tagatose 6-phosphate <=> D-Tagatose 1,6-bisphosphate. D-Tagatose 6-phosphate + ATP <=> D-Tagatose 1,6-bisphosphate + ADP (R03236, EC 2.7.1.11). Catalysed by ATP-dependent phosphofructokinase / diphosphate-dependent phosphofructokinase: DYE50_00880.
  Carboxyspermidine <=> Spermidine. Carboxyspermidine <=> Spermidine + CO2 (R09081, EC 4.1.1.96). Catalysed by carboxynorspermidine decarboxylase: DYE50_09720.
  3,4-Dihydroxymandelaldehyde <=> 3,4-Dihydroxyphenylethyleneglycol. 3,4-Dihydroxyphenylethyleneglycol + NAD+ <=> 3,4-Dihydroxymandelaldehyde + NADH + H+ (R04880, EC 1.1.1.1). Catalysed by acetaldehyde dehydrogenase / alcohol dehydrogenase: DYE50_11600.
  3'-Phosphoadenylyl sulfate <=> Adenylyl sulfate. 3'-Phosphoadenylyl sulfate + H2O <=> Adenylyl sulfate + Orthophosphate (R00508, EC 3.1.3.7). Catalysed by bifunctional oligoribonuclease and PAP phosphatase NrnA: DYE50_04110.
  Lactose <=> alpha-D-Glucose + D-Galactose. Lactose + H2O <=> alpha-D-Glucose + D-Galactose (R01678, EC 3.2.1.23). Catalysed by beta-galactosidase: DYE50_11440.
  Raffinose <=> Sucrose. Raffinose + H2O <=> D-Galactose + Sucrose (R01103, EC 3.2.1.22). Catalysed by alpha-galactosidase: DYE50_07900.
  Raffinose <=> Melibiose. Raffinose + H2O <=> Melibiose + D-Fructose (R02410, EC 3.2.1.26). Catalysed by beta-fructofuranosidase: DYE50_00830, DYE50_00860.
  Melibiose <=> D-Glucose. Melibiose + H2O <=> D-Galactose + D-Glucose (R01101, EC 3.2.1.22). Catalysed by alpha-galactosidase: DYE50_07900.
  Stachyose <=> D-Gal alpha 1->6D-Gal alpha 1->6D-Glucose. Stachyose + H2O <=> D-Gal alpha 1->6D-Gal alpha 1->6D-Glucose + D-Fructose (R03635, EC 3.2.1.26). Catalysed by beta-fructofuranosidase: DYE50_00830, DYE50_00860.
  D-Gal alpha 1->6D-Gal alpha 1->6D-Glucose <=> D-Galactose. D-Gal alpha 1->6D-Gal alpha 1->6D-Glucose + H2O <=> D-Galactose + Melibiose (R05549, EC 3.2.1.22). Catalysed by alpha-galactosidase: DYE50_07900.
  Raffinose <=> Stachyose. Stachyose + H2O <=> Raffinose + D-Galactose (R03634, EC 3.2.1.22). Catalysed by alpha-galactosidase: DYE50_07900.
  sn-Glycerol 3-phosphate <=> Glycerone phosphate. sn-Glycerol 3-phosphate + NAD+ <=> Glycerone phosphate + NADH + H+ (R00842, EC 1.1.1.94). Catalysed by glycerol-3-phosphate dehydrogenase (NAD(P)+): DYE50_07810.
  sn-Glycerol 3-phosphate <=> Glycerone phosphate. sn-Glycerol 3-phosphate + NADP+ <=> Glycerone phosphate + NADPH + H+ (R00844, EC 1.1.1.94). Catalysed by glycerol-3-phosphate dehydrogenase (NAD(P)+): DYE50_07810.
  sn-Glycerol 3-phosphate <=> Glycerol. ATP + Glycerol <=> ADP + sn-Glycerol 3-phosphate (R00847, EC 2.7.1.30). Catalysed by glycerol kinase: glpK (DYE50_10380).
  sn-Glycerol 3-phosphate <=> Glycerone phosphate. sn-Glycerol 3-phosphate + FAD <=> Glycerone phosphate + FADH2 (R00848, EC 1.1.5.3). Catalysed by glycerol-3-phosphate dehydrogenase: DYE50_12515.
  1,2-Diacyl-sn-glycerol <=> 1,2-Diacyl-3-alpha-D-glucosyl-sn-glycerol. UDP-glucose + 1,2-Diacyl-sn-glycerol <=> UDP + 1,2-Diacyl-3-alpha-D-glucosyl-sn-glycerol (R10850, EC 2.4.1.337). Catalysed by 1,2-diacylglycerol 3-alpha-glucosyltransferase: DYE50_08010.
  Lactosylceramide <=> Globotriaosylceramide. H2O + Globotriaosylceramide <=> D-Galactose + Lactosylceramide (R05961, EC 3.2.1.22). Catalysed by alpha-galactosidase: DYE50_07900.
  Pectate <=> 4-(4-Deoxy-alpha-D-gluc-4-enuronosyl)-D-galacturonate. Pectate <=> 4-(4-Deoxy-alpha-D-gluc-4-enuronosyl)-D-galacturonate + Pectate (R02361, EC 4.2.2.9). Catalysed by pectate disaccharide-lyase: DYE50_02030, DYE50_12275.
  5-Dehydro-4-deoxy-D-glucuronate <=> (4S)-4,6-Dihydroxy-2,5-dioxohexanoate (R04383, EC 5.3.1.17). Catalysed by 4-deoxy-L-threo-5-hexosulose-uronate ketol-isomerase: DYE50_01480.
  D-Glucose 6-phosphate <=> D-Fructose 6-phosphate (R00771, EC 5.3.1.9). Catalysed by glucose-6-phosphate isomerase: DYE50_09810.
  D-Ornithine <=> 5-Amino-2-oxopentanoic acid. D-Ornithine + 2-Oxo acid <=> 5-Amino-2-oxopentanoic acid + D-Amino acid (R02459, EC 2.6.1.21). Catalysed by D-alanine transaminase: DYE50_08690.
  Lactosylceramide <=> Glucosylceramide. Lactosylceramide + H2O <=> Glucosylceramide + D-Galactose (R03355, EC 3.2.1.23). Catalysed by beta-galactosidase: DYE50_11440.
  Glutathione disulfide <=> Glutathione. Hydrogen peroxide + 2 Glutathione <=> Glutathione disulfide + 2 H2O (R00274, EC 1.11.1.9). Catalysed by glutathione peroxidase: DYE50_01065, DYE50_11140.
  4-Hydroxy-2-oxoglutarate <=> Glyoxylate. 4-Hydroxy-2-oxoglutarate <=> Pyruvate + Glyoxylate (R00470, EC 4.1.3.42). Catalysed by 2-dehydro-3-deoxyphosphogluconate aldolase / (4S)-4-hydroxy-2-oxoglutarate aldolase: eda.
  L-Asparagine <=> L-Aspartate. ATP + L-Aspartate + Ammonia <=> AMP + Diphosphate + L-Asparagine (R00483, EC 6.3.1.1). Catalysed by aspartate--ammonia ligase: DYE50_08680.
  ITP <=> IMP. ITP + H2O <=> IMP + Diphosphate (R00720, EC 3.6.1.66). Catalysed by XTP/dITP diphosphohydrolase: rdgB.
  ITP <=> IDP. ATP + IDP <=> ADP + ITP (R00722, EC 2.7.4.6). Catalysed by nucleoside-diphosphate kinase: DYE50_07815.
  Ethanol <=> Acetaldehyde. Ethanol + NAD+ <=> Acetaldehyde + NADH + H+ (R00754, EC 1.1.1.1). Catalysed by acetaldehyde dehydrogenase / alcohol dehydrogenase: DYE50_11600.
  Butanal <=> Butanoyl-CoA. Butanal + CoA + NAD+ <=> Butanoyl-CoA + NADH + H+ (R01172, EC 1.2.1.10). Catalysed by acetaldehyde dehydrogenase / alcohol dehydrogenase: DYE50_11600.
  O-Acetyl-L-homoserine <=> L-Homocysteine. O-Acetyl-L-homoserine + Hydrogen sulfide <=> L-Homocysteine + Acetate (R01287, EC 2.5.1.49). Catalysed by O-acetylhomoserine (thiol)-lyase: DYE50_02625, DYE50_10860.
  1,4-beta-D-Xylan <=> D-Xylose. D-Xylose + 1,4-beta-D-Xylan <=> 1,4-beta-D-Xylan + H2O (R01433, EC 3.2.1.37). Catalysed by xylan 1,4-beta-xylosidase: DYE50_09265.
  Deoxycytidine <=> dCMP. dCMP + H2O <=> Deoxycytidine + Orthophosphate (R01664, EC 3.1.3.5). Catalysed by 5'-nucleotidase: DYE50_12280; 5'/3'-nucleotidase: DYE50_04275; 5'-nucleotidase / UDP-sugar diphosphatase: DYE50_08605.
  Pyridoxal <=> Pyridoxamine. Pyridoxamine + H2O + Oxygen <=> Pyridoxal + Ammonia + Hydrogen peroxide (R01710, EC 1.4.3.5). Catalysed by pyridoxamine 5'-phosphate oxidase: DYE50_05850.
  Pyridoxal <=> Pyridoxine. Pyridoxine + Oxygen <=> Pyridoxal + Hydrogen peroxide (R01711, EC 1.4.3.5). Catalysed by pyridoxamine 5'-phosphate oxidase: DYE50_05850.
  (R)-S-Lactoylglutathione <=> (R)-Lactate. (R)-S-Lactoylglutathione + H2O <=> Glutathione + (R)-Lactate (R01736, EC 3.1.2.6). Catalysed by hydroxyacylglutathione hydrolase: DYE50_05815, DYE50_09410.
  O-Acetyl-L-homoserine <=> L-Homoserine. Acetyl-CoA + L-Homoserine <=> CoA + O-Acetyl-L-homoserine (R01776, EC 2.3.1.31). Catalysed by homoserine O-succinyltransferase/O-acetyltransferase: DYE50_08470.
  O-Acetyl-L-homoserine <=> L-Homocysteine. O-Acetyl-L-homoserine + Thiosulfate + Thioredoxin + H+ <=> L-Homocysteine + Sulfite + Thioredoxin disulfide + Acetate (R02026). Catalysed by cystathionine gamma-synthase: DYE50_08610; O-acetylhomoserine (thiol)-lyase: DYE50_02625, DYE50_10860.
  Nicotinamide-beta-riboside <=> Nicotinamide. Nicotinamide-beta-riboside + Orthophosphate <=> Nicotinamide + alpha-D-Ribose 1-phosphate (R02294, EC 2.4.2.1). Catalysed by purine-nucleoside phosphorylase: deoD.
  Nicotinamide-beta-riboside <=> Nicotinamide D-ribonucleotide. Nicotinamide D-ribonucleotide + H2O <=> Nicotinamide-beta-riboside + Orthophosphate (R02323, EC 3.1.3.5). Catalysed by 5'-nucleotidase: DYE50_12280; 5'/3'-nucleotidase: DYE50_04275; 5'-nucleotidase / UDP-sugar diphosphatase: DYE50_08605.
  Nicotinamide D-ribonucleotide <=> NAD+. NAD+ + H2O <=> AMP + Nicotinamide D-ribonucleotide (R00103, EC 3.6.1.22). Catalysed by NAD+ diphosphatase: DYE50_09565, DYE50_10265, DYE50_11155, DYE50_12385.
  Nicotinamide D-ribonucleotide <=> NAD+. ATP + Nicotinamide D-ribonucleotide <=> Diphosphate + NAD+ (R00137, EC 2.7.7.18). Catalysed by nicotinate-nucleotide adenylyltransferase: nadD.
  Deoxycytidine <=> Deoxyuridine. Deoxycytidine + H2O <=> Deoxyuridine + Ammonia (R02485, EC 3.5.4.5). Catalysed by cytidine deaminase: DYE50_03270.
  Deoxyuridine <=> dUMP. dUMP + H2O <=> Deoxyuridine + Orthophosphate (R02102, EC 3.1.3.5). Catalysed by 5'-nucleotidase: DYE50_12280; 5'/3'-nucleotidase: DYE50_04275; 5'-nucleotidase / UDP-sugar diphosphatase: DYE50_08605.
  Deoxyuridine <=> Uracil. Deoxyuridine + Orthophosphate <=> Uracil + 2-Deoxy-D-ribose 1-phosphate (R02484, EC 2.4.2.3, 2.4.2.1). Catalysed by uridine phosphorylase: udp; purine-nucleoside phosphorylase: deoD.
  beta-D-Fructose 6-phosphate <=> alpha-D-Glucose 6-phosphate. alpha-D-Glucose 6-phosphate <=> beta-D-Fructose 6-phosphate (R02740, EC 5.3.1.9). Catalysed by glucose-6-phosphate isomerase: DYE50_09810.
  2-Deoxy-D-ribose 5-phosphate <=> D-Glyceraldehyde 3-phosphate. 2-Deoxy-D-ribose 5-phosphate <=> D-Glyceraldehyde 3-phosphate + Acetaldehyde (R01066, EC 4.1.2.4). Catalysed by deoxyribose-phosphate aldolase: deoC (DYE50_08090).
  3-Oxoacyl-[acyl-carrier protein] <=> (3R)-3-Hydroxyacyl-[acyl-carrier protein]. (3R)-3-Hydroxyacyl-[acyl-carrier protein] + NADP+ <=> 3-Oxoacyl-[acyl-carrier protein] + NADPH + H+ (R02767, EC 1.1.1.100). Catalysed by 3-oxoacyl-[acyl-carrier protein] reductase: DYE50_02115, DYE50_03725, fabG.
  (3R)-3-Hydroxyacyl-[acyl-carrier protein] <=> trans-2,3-Dehydroacyl-[acyl-carrier protein]. (3R)-3-Hydroxyacyl-[acyl-carrier protein] <=> trans-2,3-Dehydroacyl-[acyl-carrier protein] + H2O (R10208, EC 4.2.1.59). Catalysed by 3-hydroxyacyl-[acyl-carrier-protein] dehydratase: DYE50_08415.
  UDP-N-acetylmuramoyl-L-alanine <=> UDP-N-acetylmuramoyl-L-alanyl-D-glutamate. ATP + UDP-N-acetylmuramoyl-L-alanine + D-Glutamate <=> ADP + Orthophosphate + UDP-N-acetylmuramoyl-L-alanyl-D-glutamate (R02783, EC 6.3.2.9). Catalysed by UDP-N-acetylmuramoylalanine--D-glutamate ligase: murD (DYE50_01115).
  UDP-N-acetylmuramoyl-L-alanyl-gamma-D-glutamyl-L-lysine <=> UDPMurNAc(oyl-L-Ala-D-gamma-Glu-L-Lys-D-Ala-D-Ala). ATP + UDP-N-acetylmuramoyl-L-alanyl-gamma-D-glutamyl-L-lysine + D-Alanyl-D-alanine <=> ADP + Orthophosphate + UDPMurNAc(oyl-L-Ala-D-gamma-Glu-L-Lys-D-Ala-D-Ala) (R04573, EC 6.3.2.10). Catalysed by UDP-N-acetylmuramoyl-tripeptide--D-alanyl-D-alanine ligase: murF.
  MurAc(oyl-L-Ala-D-gamma-Glu-L-Lys-D-Ala-D-Ala)-diphospho-undecaprenol <=> Undecaprenyl-diphospho-N-acetylmuramoyl-(N-acetylglucosamine)-L-alanyl-gamma-D-glutamyl-L-lysyl-D-alanyl-D-alanine. MurAc(oyl-L-Ala-D-gamma-Glu-L-Lys-D-Ala-D-Ala)-diphospho-undecaprenol + UDP-N-acetyl-alpha-D-glucosamine <=> Undecaprenyl-diphospho-N-acetylmuramoyl-(N-acetylglucosamine)-L-alanyl-gamma-D-glutamyl-L-lysyl-D-alanyl-D-alanine + UDP (R05662, EC 2.4.1.227). Catalysed by UDP-N-acetylglucosamine--N-acetylmuramyl-(pentapeptide) pyrophosphoryl-undecaprenol N-acetylglucosamine transferase: murG.
  XTP <=> Xanthosine 5'-phosphate. XTP + H2O <=> Xanthosine 5'-phosphate + Diphosphate (R02720, EC 3.6.1.66). Catalysed by XTP/dITP diphosphohydrolase: rdgB.
  Pantetheine <=> Pantetheine 4'-phosphate. ATP + Pantetheine <=> ADP + Pantetheine 4'-phosphate (R02971, EC 2.7.1.33). Catalysed by type III pantothenate kinase: DYE50_02945.
  3-Mercaptolactate <=> Mercaptopyruvate. 3-Mercaptolactate + NAD+ <=> Mercaptopyruvate + NADH + H+ (R03104, EC 1.1.1.27). Catalysed by L-lactate dehydrogenase: DYE50_01960, DYE50_04145.
  UDP-N-acetylmuramoyl-L-alanine <=> UDP-N-acetylmuramate. ATP + UDP-N-acetylmuramate + L-Alanine <=> ADP + Orthophosphate + UDP-N-acetylmuramoyl-L-alanine (R03193, EC 6.3.2.8). Catalysed by UDP-N-acetylmuramate--alanine ligase: murC (DYE50_04480).
  O-Acetyl-L-homoserine <=> L-Cystathionine. O-Acetyl-L-homoserine + L-Cysteine <=> L-Cystathionine + Acetate (R03217, EC 2.5.1.48). Catalysed by cystathionine gamma-synthase: DYE50_08610.
  3'-AMP <=> Adenosine. 3'-AMP + H2O <=> Adenosine + Orthophosphate (R01562, EC 3.1.3.6). Catalysed by 5'/3'-nucleotidase: DYE50_04275.
  3'-UMP <=> Uridine. 3'-UMP + H2O <=> Uridine + Orthophosphate (R01877, EC 3.1.3.6). Catalysed by 5'/3'-nucleotidase: DYE50_04275.
  Carbamate <=> Carbamoyl phosphate. ATP + Carbamate <=> ADP + Carbamoyl phosphate (R01395, EC 6.3.5.5). Catalysed by carbamoyl-phosphate synthase large subunit: DYE50_03605; carbamoyl-phosphate synthase small subunit: DYE50_03570.
  L-Selenocysteine <=> L-Alanine + Hydrogen selenide. L-Selenocysteine + Reduced acceptor <=> Hydrogen selenide + L-Alanine + Acceptor (R03599, EC 4.4.1.16). Catalysed by cysteine desulfurase / selenocysteine lyase: sufS (DYE50_03165).
  Phylloquinone <=> Phylloquinol. Phylloquinone + NADH + H+ <=> Phylloquinol + NAD+ (R03816, EC 1.6.5.2). Catalysed by NAD(P)H dehydrogenase (quinone): DYE50_05800.
  Glutaminyl-tRNA <=> L-Glutamyl-tRNA(Gln). Glutaminyl-tRNA + L-Glutamate + Orthophosphate + ADP <=> L-Glutamyl-tRNA(Gln) + L-Glutamine + ATP + H2O (R03905, EC 6.3.5.7). Catalysed by aspartyl-tRNA(Asn)/glutamyl-tRNA(Gln) amidotransferase subunit A: DYE50_10385; aspartyl-tRNA(Asn)/glutamyl-tRNA(Gln) amidotransferase subunit B: DYE50_10355; aspartyl-tRNA(Asn)/glutamyl-tRNA(Gln) amidotransferase subunit C: gatC (DYE50_10390).
  3'-CMP <=> Cytidine. 3'-CMP + H2O <=> Cytidine + Orthophosphate (R02370, EC 3.1.3.6). Catalysed by 5'/3'-nucleotidase: DYE50_04275.
  2-Aminoethylphosphonate <=> Phosphonoacetaldehyde. 2-Aminoethylphosphonate + Pyruvate <=> Phosphonoacetaldehyde + L-Alanine (R04152, EC 2.6.1.37). Catalysed by 2-aminoethylphosphonate-pyruvate transaminase: DYE50_04580.
  alpha-D-Galactosyl-(1->4)-beta-D-galactosyl-(1->4)-beta-D-glucosyl-(1<->1)-ceramide <=> Lactosylceramide. alpha-D-Galactosyl-(1->4)-beta-D-galactosyl-(1->4)-beta-D-glucosyl-(1<->1)-ceramide + H2O <=> D-Galactose + Lactosylceramide (R03618, EC 3.2.1.22). Catalysed by alpha-galactosidase: DYE50_07900.
  L-Selenocysteine <=> L-Selenocystathionine. O-Phosphorylhomoserine + L-Selenocysteine <=> L-Selenocystathionine + Orthophosphate (R04944, EC 2.5.1.48). Catalysed by cystathionine gamma-synthase: DYE50_08610.
  L-Selenocystathionine <=> Selenohomocysteine. L-Selenocystathionine + H2O <=> Selenohomocysteine + Ammonia + Pyruvate (R04941, EC 4.4.1.13). Catalysed by cysteine-S-conjugate beta-lyase: DYE50_08600.
  Selenohomocysteine <=> L-Selenomethionine. Selenohomocysteine + 5-Methyltetrahydropteroyltri-L-glutamate <=> L-Selenomethionine + Tetrahydropteroyltri-L-glutamate (R09365, EC 2.1.1.13). Catalysed by 5-methyltetrahydrofolate--homocysteine methyltransferase: DYE50_01025.
  L-Selenomethionine <=> Selenomethionyl-tRNA(Met). ATP + L-Selenomethionine + tRNA(Met) <=> AMP + Diphosphate + Selenomethionyl-tRNA(Met) (R04773, EC 6.1.1.10). Catalysed by methionyl-tRNA synthetase: DYE50_04885.
  L-Selenocysteine <=> L-Selenocystathionine. O-Succinyl-L-homoserine + L-Selenocysteine <=> L-Selenocystathionine + Succinate (R04946, EC 2.5.1.48). Catalysed by cystathionine gamma-synthase: DYE50_08610.
  Guanosine 3'-phosphate <=> Guanosine. Guanosine 3'-phosphate + H2O <=> Guanosine + Orthophosphate (R02148, EC 3.1.3.6). Catalysed by 5'/3'-nucleotidase: DYE50_04275.
  trans-3-Chloroallyl aldehyde <=> trans-3-Chloro-2-propene-1-ol. trans-3-Chloro-2-propene-1-ol + NAD+ <=> trans-3-Chloroallyl aldehyde + NADH + H+ (R05233, EC 1.1.1.1). Catalysed by acetaldehyde dehydrogenase / alcohol dehydrogenase: DYE50_11600.
  cis-3-Chloroallyl aldehyde <=> cis-3-Chloro-2-propene-1-ol. cis-3-Chloro-2-propene-1-ol + NAD+ <=> cis-3-Chloroallyl aldehyde + NADH + H+ (R05234, EC 1.1.1.1). Catalysed by acetaldehyde dehydrogenase / alcohol dehydrogenase: DYE50_11600.
  L-Allothreonine <=> Glycine. L-Allothreonine <=> Glycine + Acetaldehyde (R06171, EC 4.1.2.48). Catalysed by threonine aldolase: DYE50_02895.
  Linamarin <=> Acetone cyanohydrin. Linamarin + H2O <=> Acetone cyanohydrin + beta-D-Glucose (R10040, EC 3.2.1.21). Catalysed by beta-glucosidase: DYE50_08755, DYE50_11250.
  Propan-2-ol <=> Acetone. Acetone + NADPH + H+ <=> Propan-2-ol + NADP+ (R01550, EC 1.1.1.80). Catalysed by isopropanol dehydrogenase (NADP+): DYE50_08525.
  (S)-2-Aminobutanoate <=> 2-Oxobutanoate. (S)-2-Aminobutanoate + 2-Oxoglutarate <=> 2-Oxobutanoate + L-Glutamate (R10991, EC 2.6.1.42). Catalysed by branched-chain amino acid aminotransferase: DYE50_02155.
  Daidzin <=> Daidzein. Daidzin + H2O <=> Daidzein + beta-D-Glucose (R13051, EC 3.2.1.21). Catalysed by beta-glucosidase: DYE50_08755, DYE50_11250.
  Acyl-[acyl-carrier protein] + Malonyl-[acyl-carrier protein] <=> 3-Oxoacyl-[acyl-carrier protein] + CO2 + Acyl-carrier protein (R02768, EC 2.3.1.179, 2.3.1.41). Catalysed by 3-oxoacyl-[acyl-carrier-protein] synthase I: DYE50_02105; 3-oxoacyl-[acyl-carrier-protein] synthase II: DYE50_02120, fabF.

## Other genes on the map
  DYE50_08810: hypothetical protein [K02107]
  DYE50_06835: V-type ATP synthase subunit E [K02121]
  DYE50_08835: hypothetical protein [K02121]
  DYE50_06810: ATPase [K02123]
  DYE50_08820: ATPase [K02123]
  DYE50_06805: V-type ATP synthase subunit K [K02124]
  DYE50_08825: ATPase [K02124]
  DYE50_08360: PASTA domain-containing protein [K03587; EC 3.4.16.4]
  DYE50_08115: PBP1A family penicillin-binding protein [K05366; EC 2.4.99.28, 3.4.16.4]
  DYE50_07395: penicillin-binding protein 1C [K05367; EC 2.4.99.28]
  mrdA (DYE50_06630): penicillin-binding protein 2 [K05515; EC 3.4.16.4]
  DYE50_08395: D-alanyl-D-alanine carboxypeptidase [K07258; EC 3.4.16.4]
  DYE50_10690: peptidase M15 [K07260; EC 3.4.17.14]

The pathway described above: Metabolic pathways - Treponema ruminis
KEGG pathway tri01100

## Modules complete in this genome
  Valine/isoleucine biosynthesis, pyruvate => valine / 2-oxobutanoate => isoleucine (M00019)
  Serine biosynthesis, glycerate-3P => serine (M00020)
  Cysteine biosynthesis, serine => cysteine (M00021)
  Shikimate pathway, phosphoenolpyruvate + erythrose-4P => chorismate (M00022)
  Tryptophan biosynthesis, chorismate => tryptophan (M00023)
  Ornithine biosynthesis, glutamate => ornithine (M00028)
  Adenine ribonucleotide biosynthesis, IMP => ADP,ATP (M00049)
  Pyrimidine ribonucleotide biosynthesis, UMP => UDP/UTP,CDP/CTP (M00052)
  Polyamine biosynthesis, arginine => ornithine => putrescine (M00134)
  beta-Oxidation, acyl-CoA synthesis (M00086)
  C1-unit interconversion, prokaryotes (M00140)
  Citrate cycle, first carbon oxidation, oxaloacetate => 2-oxoglutarate (M00010)
  PRPP biosynthesis, ribose-5P => PRPP (M00005)
  Pantothenate biosynthesis, valine/L-aspartate => pantothenate (M00119)
  Methionine biosynthesis, aspartate => homoserine => methionine (M00017)
  Threonine biosynthesis, aspartate => homoserine => threonine (M00018)
  Coenzyme A biosynthesis, pantothenate => CoA (M00120)
  Biotin biosynthesis, pimeloyl-ACP/CoA => biotin (M00123)
  UDP-Gal biosynthesis, Gal => UDP-Gal (M00554)
  Biotin biosynthesis, BioW pathway, pimelate => pimeloyl-CoA => biotin (M00577)
  Leucine biosynthesis, 2-oxoisovalerate => 2-oxoisocaproate (M00432)
  Fatty acid biosynthesis, elongation (M00083)
  Pyruvate oxidation, pyruvate => acetyl-CoA (M00307)
  Phosphatidylethanolamine (PE) biosynthesis, PA => PS => PE (M00093)
  Nitrogen fixation, nitrogen => ammonia (M00175)
  Arginine biosynthesis, ornithine => arginine (M00844)
  Glycogen degradation, glycogen => glucose-6P (M00855)
  dTDP-L-Rha biosynthesis, Glc-1P => dTDP-L-Rha (M00793)
  Pyridoxal phosphate biosynthesis, R5P + glyceraldehyde-3P + glutamine => pyridoxal-P (M00916)
  UDP-GlcA/GalA biosynthesis, UDP-Glc => UDP-GlcA => UDP-GalA (M00999)

## Related pathways
  Glycolysis / Gluconeogenesis; Citrate cycle (TCA cycle); Pentose phosphate pathway; Pentose and glucuronate interconversions; Fructose and mannose metabolism; Galactose metabolism; Ascorbate and aldarate metabolism; Fatty acid biosynthesis; Fatty acid degradation; Ubiquinone and other terpenoid-quinone biosynthesis; Oxidative phosphorylation; Arginine biosynthesis; Purine metabolism; Pyrimidine metabolism; Alanine, aspartate and glutamate metabolism; Glycine, serine and threonine metabolism; Monobactam biosynthesis; Cysteine and methionine metabolism; Valine, leucine and isoleucine degradation; Valine, leucine and isoleucine biosynthesis; Lysine biosynthesis; Arginine and proline metabolism; Histidine metabolism; Tyrosine metabolism; Phenylalanine metabolism; Benzoate degradation; Phenylalanine, tyrosine and tryptophan biosynthesis; Novobiocin biosynthesis; beta-Alanine metabolism; Phosphonate and phosphinate metabolism; Selenocompound metabolism; Cyanoamino acid metabolism; D-Amino acid metabolism; Glutathione metabolism; Starch and sucrose metabolism; Other glycan degradation; Amino sugar and nucleotide sugar metabolism; Streptomycin biosynthesis; Polyketide sugar unit biosynthesis; Acarbose and validamycin biosynthesis; O-Antigen nucleotide sugar biosynthesis; O-Antigen repeat unit biosynthesis; Exopolysaccharide biosynthesis; Peptidoglycan biosynthesis; Teichoic acid biosynthesis; Glycerolipid metabolism; Glycerophospholipid metabolism; Sphingolipid metabolism; Pyruvate metabolism; Chloroalkane and chloroalkene degradation; Naphthalene degradation; Glyoxylate and dicarboxylate metabolism; Propanoate metabolism; Butanoate metabolism; C5-Branched dibasic acid metabolism; One carbon pool by folate; Methane metabolism; Carbon fixation by Calvin cycle; Other carbon fixation pathways; Thiamine metabolism; Riboflavin metabolism; Vitamin B6 metabolism; Nicotinate and nicotinamide metabolism; Pantothenate and CoA biosynthesis; Biotin metabolism; Folate biosynthesis; Atrazine degradation; Porphyrin metabolism; Terpenoid backbone biosynthesis; Limonene degradation; Nitrogen metabolism; Sulfur metabolism; Degradation of flavonoids; Biosynthesis of various antibiotics; Biosynthesis of various plant secondary metabolites; Biosynthesis of vancomycin group antibiotics
